v4.1.2 (Halion1/dFBA-Y.lipo): ABC transporters
Organism: Yarrowia lipolytica
10 reactions and 2 genes.

1. fatty acyl-CoA transport via ABC system (C12:0)
   ATP [cytoplasm] + H2O [cytoplasm] + lauroyl-CoA [cytoplasm] → ADP [cytoplasm] + H+ [cytoplasm] + lauroyl-CoA [peroxisome] + phosphate [cytoplasm]
   Genes: YALI0D04246g and YALI0A06655g
   Evidence: PMID 17010456
   Note: Reaction included due to orthology with S. cerevisiae gene, added by getModelFromHomology

2. fatty acyl-CoA transport via ABC system (C14:0)
   ATP [cytoplasm] + H2O [cytoplasm] + myristoyl-CoA [cytoplasm] → ADP [cytoplasm] + H+ [cytoplasm] + myristoyl-CoA [peroxisome] + phosphate [cytoplasm]
   Genes: YALI0D04246g and YALI0A06655g
   Evidence: PMID 17010456
   Note: Reaction included due to orthology with S. cerevisiae gene, added by getModelFromHomology

3. fatty acyl-CoA transport via ABC system (C16:0)
   ATP [cytoplasm] + H2O [cytoplasm] + palmitoyl-CoA [cytoplasm] → ADP [cytoplasm] + H+ [cytoplasm] + palmitoyl-CoA [peroxisome] + phosphate [cytoplasm]
   Genes: YALI0D04246g and YALI0A06655g
   Evidence: PMID 17010456
   Note: Reaction included due to orthology with S. cerevisiae gene, added by getModelFromHomology

4. fatty acyl-CoA transport via ABC system (C16:1)
   ATP [cytoplasm] + H2O [cytoplasm] + palmitoleoyl-CoA [cytoplasm] → ADP [cytoplasm] + H+ [cytoplasm] + phosphate [cytoplasm] + palmitoleoyl-CoA [peroxisome]
   Genes: YALI0D04246g and YALI0A06655g
   Evidence: PMID 17010456
   Note: Reaction included due to orthology with S. cerevisiae gene, added by getModelFromHomology

5. fatty acyl-CoA transport via ABC system (C18:0)
   ATP [cytoplasm] + H2O [cytoplasm] + stearoyl-CoA [cytoplasm] → ADP [cytoplasm] + H+ [cytoplasm] + phosphate [cytoplasm] + stearoyl-CoA [peroxisome]
   Genes: YALI0D04246g and YALI0A06655g
   Evidence: PMID 17010456
   Note: Reaction included due to orthology with S. cerevisiae gene, added by getModelFromHomology

6. fatty acyl-CoA transport via ABC system (C18:1)
   ATP [cytoplasm] + H2O [cytoplasm] + oleoyl-CoA [cytoplasm] → ADP [cytoplasm] + H+ [cytoplasm] + oleoyl-CoA [peroxisome] + phosphate [cytoplasm]
   Genes: YALI0D04246g and YALI0A06655g
   Evidence: PMID 17010456
   Note: Reaction included due to orthology with S. cerevisiae gene, added by getModelFromHomology

7. fatty acyl-CoA transport via ABC system (C20:0)
   ATP [cytoplasm] + H2O [cytoplasm] + icosanoyl-CoA [cytoplasm] → ADP [cytoplasm] + H+ [cytoplasm] + phosphate [cytoplasm] + icosanoyl-CoA [peroxisome]
   Genes: YALI0D04246g and YALI0A06655g
   Evidence: PMID 17010456
   Note: Reaction included due to orthology with S. cerevisiae gene, added by getModelFromHomology

8. fatty acyl-CoA transport via ABC system (C22:0)
   ATP [cytoplasm] + H2O [cytoplasm] + docosanoyl-CoA [cytoplasm] → ADP [cytoplasm] + H+ [cytoplasm] + phosphate [cytoplasm] + docosanoyl-CoA [peroxisome]
   Genes: YALI0D04246g and YALI0A06655g
   Evidence: PMID 17010456
   Note: Reaction included due to orthology with S. cerevisiae gene, added by getModelFromHomology

9. fatty acyl-CoA transport via ABC system (C24:0)
   ATP [cytoplasm] + H2O [cytoplasm] + tetracosanoyl-CoA [cytoplasm] → ADP [cytoplasm] + H+ [cytoplasm] + phosphate [cytoplasm] + tetracosanoyl-CoA [peroxisome]
   Genes: YALI0D04246g and YALI0A06655g
   Evidence: PMID 17010456
   Note: Reaction included due to orthology with S. cerevisiae gene, added by getModelFromHomology

10. fatty acyl-CoA transport via ABC system (C26:0)
   ATP [cytoplasm] + H2O [cytoplasm] + hexacosanoyl-CoA [cytoplasm] → ADP [cytoplasm] + H+ [cytoplasm] + hexacosanoyl-CoA [peroxisome] + phosphate [cytoplasm]
   Genes: YALI0D04246g and YALI0A06655g
   Evidence: PMID 17010456
   Note: Reaction included due to orthology with S. cerevisiae gene, added by getModelFromHomology